One subsystem of Path2Models BMID000000142596, a genome-scale metabolic model of Haemophilus influenzae (strain R2866): 1 reaction and 4 genes.
The model assigns no subsystems; reactions are grouped by the KEGG pathway of their KEGG reaction, so a group may be only a fragment of its pathway. Arrows are two-way because the pipeline did not curate directions.

1. Acetyl-CoA:carbon-dioxide ligase (ADP-forming), EC 6.4.1.2
   H(+) + malonyl-CoA(5-) + ADP + phosphate <=> acetyl-CoA(4-) + ATP + bicarbonate  (intracellular)
   Genes: R2866_0167 or R2866_0847 or R2866_1410 or R2866_1411

Genes: R2866_0167, R2866_0847, R2866_1410, R2866_1411

Subsystem: Tetracycline biosynthesis